Fig3A_workspace (cristalzucsd/Achromobacter_xylosoxidans): Methionine Metabolism
Organism: Achromobacter
19 reactions and 20 genes.
The model file names no subsystems; reactions are grouped by the subsystem or pathway that their identifiers have in BiGG, VMH, KEGG or MetaCyc, so a group may be only a fragment of its pathway.

reaction | equation | compartment | EC | gene rule | PMID
R_HSERTA: Homoserine O trans acetylase | Acetyl-CoA + L-Homoserine => O Acetyl L homoserine + CoA | cytosol | 2.3.1.31 | G_fig_222_273_peg_509 and G_fig_222_273_peg_510 | -
R_AHSERL: O acetylhomoserine  thiol  lyase | O Acetyl L homoserine + Methanethiol => Acetate + H+ + L-Methionine | cytosol | 2.5.1.49 | - | -
R_HCYSS2 | Acetate + H+ + L-Homocysteine + Sulfite + Oxidized thioredoxin => O Acetyl L homoserine + Reduced thioredoxin + Thiosulfate | cytosol | - | G_fig_222_273_peg_3540 | -
R_AHSERL2: O acetylhomoserine  thiol  lyase | O Acetyl L homoserine + Hydrogen sulfide => Acetate + H+ + L-Homocysteine | cytosol | 2.5.1.49 | G_fig_222_273_peg_1888 or G_fig_222_273_peg_2799 or G_fig_222_273_peg_3540 | -
R_METB1: Metb1 (rev) | O Acetyl L homoserine + L-Cysteine <=> Acetate + L-Cystathionine + H+ | cytosol | 2.5.1.48 | G_fig_222_273_peg_3540 | -
R_CYSTL: Cystathionine b-lyase | L-Cystathionine + H2O => L-Homocysteine + Ammonium + Pyruvate | cytosol | 4.4.1.8 | G_fig_222_273_peg_3540 or G_fig_222_273_peg_6052 | -
R_AHCi: Adenosylhomocysteinase | S-Adenosyl-L-homocysteine + H2O <=> Adenosine + L-Homocysteine | cytosol | 3.3.1.1 | G_fig_222_273_peg_5842 | -
R_HCYSMT: Homocysteine S-methyltransferase | S-Adenosyl-L-methionine + L-Homocysteine => S-Adenosyl-L-homocysteine + H+ + L-Methionine | cytosol | 2.1.1.10 | G_fig_222_273_peg_880 | -
R_CYTOM: Cytosine 5 methyltransferase | S-Adenosyl-L-methionine + Cytosine <=> 5-Methylcytosine + S-Adenosyl-L-homocysteine + H+ | cytosol | 2.1.1.37 | - | -
R_METAT: Methionine adenosyltransferase | ATP + H2O + L-Methionine => S-Adenosyl-L-methionine + Phosphate + Diphosphate | cytosol | 2.5.1.6 | G_fig_222_273_peg_5859 | -
R_METGL: Methionine g lyase | H2O + L-Methionine => 2-Oxobutanoate + Methanethiol + Ammonium | cytosol | 4.4.1.11 | G_fig_222_273_peg_4111 | -
R_MS_1: MS 1 | L-Homocysteine + 5 Methyltetrahydropteroyltri L glutamate C25H36N8O12 <=> Tetrahydropteroyltri L glutamate C24H34N8O12 + L-Methionine | cytosol | - | G_fig_222_273_peg_715 | -
R_HCYSMT2: Homocysteine Methyltransferase | L-Homocysteine + S-Methyl-L-methionine => H+ + 2 L-Methionine | cytosol | 2.1.1.10 | - | -
R_METS: Methionine synthase | 5-Methyltetrahydrofolate + L-Homocysteine => H+ + L-Methionine + 5,6,7,8-Tetrahydrofolate | cytosol | 2.1.1.13 | G_fig_222_273_peg_1707 or G_fig_222_273_peg_280 or G_fig_222_273_peg_543 | -
R_SHSL2r: O-succinylhomoserine lyase (H2S) | Hydrogen sulfide + O-Succinyl-L-homoserine <=> H+ + L-Homocysteine + Succinate | cytosol | 2.5.1.-, 2.5.1.48 | G_fig_222_273_peg_2799 or G_fig_222_273_peg_3540 | -
R_METSOXR1: L-methionine-S-oxide reductase | L-Methionine Sulfoxide + Reduced thioredoxin => H2O + L-Methionine + Oxidized thioredoxin | cytosol | 1.8.4.13, 1.8.4.14 | G_fig_222_273_peg_2061 or G_fig_222_273_peg_2754 or G_fig_222_273_peg_3283 or G_fig_222_273_peg_5946 or G_fig_222_273_peg_869 or (G_fig_222_273_peg_2061 and G_fig_222_273_peg_2754) or (G_fig_222_273_peg_2061 and G_fig_222_273_peg_5946) or (G_fig_222_273_peg_2754 and G_fig_222_273_peg_3283) | -
R_METSOXR2: L-methionine-R-sulfoxide reductase | L-methionine-R-sulfoxide + Reduced thioredoxin => H2O + L-Methionine + Oxidized thioredoxin | cytosol | 1.8.4.14 | G_fig_222_273_peg_1354 or G_fig_222_273_peg_2061 or G_fig_222_273_peg_3283 or G_fig_222_273_peg_5946 or G_fig_222_273_peg_869 or (G_fig_222_273_peg_1354 and G_fig_222_273_peg_2061) or (G_fig_222_273_peg_1354 and G_fig_222_273_peg_3283) or (G_fig_222_273_peg_2061 and G_fig_222_273_peg_5946) or (G_fig_222_273_peg_3283 and G_fig_222_273_peg_5946) | -
R_SHSL1: O-succinylhomoserine lyase (L-cysteine) | L-Cysteine + O-Succinyl-L-homoserine => L-Cystathionine + H+ + Succinate | cytosol | 2.5.1.48 | G_fig_222_273_peg_3540 | -
R_SHSL4r: O succinylhomoserine lyase  elimination   reversible | H2O + O-Succinyl-L-homoserine => 2-Oxobutanoate + H+ + Ammonium + Succinate | cytosol | 2.5.1.48, 4.2.99.9 | G_fig_222_273_peg_3540 | -